SRR9274669.asm1 (Gibbons-Lab/2021_microbiome_course_data): Pyruvate metabolism
Organism: an organism or community that the file does not name
17 reactions and 21 genes.
The model file names no subsystems; reactions are grouped by the subsystem or pathway that their identifiers have in BiGG, VMH, KEGG or MetaCyc, so a group may be only a fragment of its pathway.

reaction | equation | compartment | EC | gene rule | PMID
AADb | Acetate + ATP <=> Acetyl-adenylate + Diphosphate | cytosol | - | k141_129_26 | -
AADa | Acetyl-adenylate + Coenzyme A <=> Acetyl-CoA + AMP | cytosol | - | k141_129_26 | -
Acetaldehyde dehydrogenase (acetylating) | Acetaldehyde + Coenzyme A + Nicotinamide adenine dinucleotide <=> Acetyl-CoA + H+ + Nicotinamide adenine dinucleotide - reduced | cytosol | 1.2.1.10 | k141_114_25 or k141_129_13 | -
Phosphotransacetylase | Acetyl-CoA + Phosphate <=> Acetyl phosphate + Coenzyme A | cytosol | 2.3.1.8 | k141_100_9 or k141_247_52 | -
Acetate kinase | Acetate + ATP <=> Acetyl phosphate + ADP | cytosol | 2.7.2.1, 2.7.2.15 | k141_201_14 or k141_247_51 | -
Succinyl-CoA:acetate CoA transferase | Acetate + Succinyl-CoA <=> Acetyl-CoA + Succinate | cytosol | 2.8.3.18 | k141_209_15 | -
2-alpha-Hydroxyethylthiamine diphosphate lipoamide | Hydroxy ethyl Thiamin diphosphate + Lipoamide <=> S-Acetyldihydrolipoamide + Thiamine diphosphate | cytosol | - | k141_257_2 | -
Acetyl-CoA synthetase | Acetate + ATP + Coenzyme A => Acetyl-CoA + AMP + Diphosphate | cytosol | 6.2.1.1 | k141_129_26 | -
Aldose reductase (acetol) | Acetol cytosol + H+ + Nicotinamide adenine dinucleotide phosphate - reduced => (S)-Propane-1,2-diol + Nicotinamide adenine dinucleotide phosphate | cytosol | - | - | -
D-lactate dehydrogenase | D-Lactate + Nicotinamide adenine dinucleotide <=> H+ + Nicotinamide adenine dinucleotide - reduced + Pyruvate | cytosol | 1.1.1.28 | k141_179_22 | -
Pyruvate formate lyase | Coenzyme A + Pyruvate => Acetyl-CoA + Formate | cytosol | 2.3.1.54 | k141_166_11 or k141_266_13 or (k141_266_13 and k141_266_14) | -
Pyruvate flavodoxin oxidoreductase | Coenzyme A + Flavodoxin (oxidized) - obsolete + H+ + Pyruvate => Acetyl-CoA + CO2 + Flavodoxin (reduced) - obsolete | cytosol | 1.2.7.-, 1.2.7.1 | k141_249_77 or (k141_249_77 and k141_28_52) | -
Sodium transport out via ABC system | ATP [cytosol] + H2O [cytosol] + Sodium [cytosol] => ADP [cytosol] + H+ [cytosol] + Sodium [extracellular space] + Phosphate [cytosol] | several | 3.6.3.15, 3.6.3.7 | k141_244_20 or (k141_28_124 and k141_28_125) | -
Oxaloacetate decarboxylase | H+ + Oxaloacetate => CO2 + Pyruvate | cytosol | 1.1.1.38, 1.1.1.40, 4.1.1.3 | k141_100_9 or k141_211_15 | -
Oxaloacetate decarboxylase sodium pump | H+ [cytosol] + 2 Sodium [cytosol] + Oxaloacetate [cytosol] => CO2 [cytosol] + 2 Sodium [periplasm] + Pyruvate [cytosol] | several | - | k141_211_15 | -
Alcohol dehydrogenase  reverse rxn  acetaldehyde   ethanol | Acetaldehyde + H+ + Nicotinamide adenine dinucleotide - reduced <=> Ethanol + Nicotinamide adenine dinucleotide | cytosol | 1.1.1.1, 1.1.1.71 | k141_121_50 or k141_129_13 or k141_144_37 | -
Alcohol dehydrogenase (ethanol) | Ethanol + Nicotinamide adenine dinucleotide <=> Acetaldehyde + H+ + Nicotinamide adenine dinucleotide - reduced | cytosol | 1.1.1.1, 1.1.1.71 | k141_114_25 or k141_121_50 or k141_129_13 or k141_144_37 | -

Genes: k141_129_26, k141_114_25, k141_129_13, k141_201_14, k141_247_51, k141_257_2, k141_121_50, k141_144_37, k141_179_22, k141_244_20, k141_28_124, k141_28_125, k141_100_9, k141_211_15, k141_166_11, k141_266_13, k141_266_14, k141_249_77, k141_28_52, k141_247_52, k141_209_15